Cadmium exchange in an organism or community that the file does not name
Subsystem of iAK692_autotrophy.xml (MEWorkbench/biocomponents), a genome-scale metabolic model of an organism or community that the file does not name. It holds 2 reactions.

1. Cadmium (Cd+2) transport via diffusion (extracellular to periplasm)
   Cd2+ [cytosol] <-> Cd2+ [extra_organism]

Boundary reactions, extra_organism, both ways: Cd2+.